YL2 (AGStecher/OMM12-Resource): oleate biosynthesis II (animals and fungi)
Organism: Bifidobacterium animalis
14 reactions.

reaction | equation | compartment | EC | gene rule | PMID
rxn00943_c0: Palmitoyl-CoA hydrolase | H2O + Palmitoyl-CoA → H+ + CoA + Palmitate | cytosol | 3.1.2.2 | - | -
rxn08439_c0: decanoyl-CoA hydrolase | H2O + Decanoyl-CoA → H+ + CoA + Decanoate | cytosol | 3.1.2.2 | - | -
rxn08440_c0: lauroyl-CoA hydrolase | H2O + Lauroyl-CoA → H+ + CoA + ddca | cytosol | 3.1.2.2 | - | -
rxn08441_c0: myristoyl-CoA hydrolase | H2O + Myristoyl-CoA → H+ + CoA + Myristic acid | cytosol | 3.1.2.2 | - | -
rxn08444_c0: Stearoyl-CoA hydrolase | H2O + strcoa → H+ + CoA + ocdca | cytosol | 3.1.2.2 | - | -
rxn11710_c0: Icosanoyl-CoA hydrolase | H2O + Icosanoyl-CoA → 2 H+ + CoA + Arachidic acid | cytosol | 3.1.2.2 | - | -
rxn11711_c0: Oleoyl-CoA hydrolase | H2O + Oleoyl-CoA → H+ + CoA + Oleate | cytosol | 3.1.2.2 | - | -
rxn11712_c0: Linoleoyl-CoA hydrolase | H2O + Linoleoyl-CoA → 2 H+ + CoA + Linoleate | cytosol | 3.1.2.2 | - | -
rxn11713_c0: rxn11713 | H2O + alpha-Linolenoyl-CoA → 2 H+ + CoA + Linolenate | cytosol | 3.1.2.2 | - | -
rxn11714_c0: rxn11714 | H2O + (5Z,8Z,11Z,14Z,17Z)-Icosapentaenoyl-CoA → 2 H+ + CoA + Eicosapentaenoic acid | cytosol | 3.1.2.2 | - | -
rxn11715_c0: rxn11715 | H2O + (4Z,7Z,10Z,13Z,16Z,19Z)-Docosahexaenoyl-CoA → 2 H+ + CoA + Docosahexaenoic acid | cytosol | 3.1.2.2 | - | -
rxn11716_c0: rxn11716 | H2O + gamma-Linolenoyl-CoA → 2 H+ + CoA + Gamolenic acid | cytosol | 3.1.2.2 | - | -
rxn11717_c0: rxn11717 | H2O + 8,11,14-Icosatrienoyl-CoA → 2 H+ + CoA + 8,11,14-Icosatrienoate | cytosol | 3.1.2.2 | - | -
rxn11718_c0: rxn11718 | H2O + Arachidonyl-CoA → 2 H+ + CoA + Arachidonate | cytosol | 3.1.2.2 | - | -